Nucleotide interconversion in Streptococcus pneumoniae GA41317
Subsystem of AGORA2 Streptococcus pneumoniae GA41317, a genome-scale metabolic model of Streptococcus pneumoniae GA41317, version 2.01. It holds 52 reactions and 24 genes.

1. Adenylate Kinase, EC 2.7.4.3
   AMP + ATP <-> 2 ADP  (cytosol)
   Genes: 760810.3.257_17.peg
   Rhea 12976; KEGG R00127; MetaNetX MNXR95450

2. adenylate kinase (Inorganic triphosphate), EC 2.7.4.3
   AMP + triphosphate(5-) <-> ADP + Diphosphate  (cytosol)
   Genes: SPAR69_RS04665
   MetaNetX MNXR480

3. Adentylate Kinase (GTP), EC 2.7.4.10, 2.7.4.4
   AMP + GTP <-> ADP + GDP  (cytosol)
   Genes: 760810.3.257_17.peg
   MetaNetX MNXR95452

4. Adenylate Cyclase, EC 4.6.1.1
   ATP -> 3,5-cyclic AMP(1-) + Diphosphate  (cytosol)
   Genes: SPAR69_RS08385 or SPAR69_RS08385
   Rhea 15392; KEGG R00089; MetaNetX MNXR95444

5. ADPribose Diphosphatase, EC 3.6.1.13
   ADPribose + H2O -> AMP + 2 H+ + alpha-D-Ribose 5-phosphate  (cytosol)
   Genes: SPAR69_RS08015
   MetaNetX MNXR95480

6. 3, 5-Bisphosphate Nucleotidase, EC 3.1.3.7, 3.1.3.97
   H2O + adenosine 3,5-bismonophosphate(4-) -> AMP + phosphate  (cytosol)
   Rhea 10043; KEGG R00188; MetaNetX MNXR96321

7. ATPcytidine 5-Phosphotransferase, EC 2.7.1.213, 2.7.1.48
   ATP + Cytidine -> ADP + CMP + H+  (cytosol)
   Genes: SPAR69_RS09020
   Rhea 24677; KEGG R00513; MetaNetX MNXR97041

8. cytidine kinase (GTP), EC 2.7.1.213, 2.7.1.48
   Cytidine + GTP -> CMP + GDP + H+  (cytosol)
   Genes: SPAR69_RS09020
   Rhea 28165; KEGG R00517; MetaNetX MNXR97042

9. Cytidylate Kinase (CMP), EC 2.7.4.14, 2.7.4.25
   ATP + CMP <-> ADP + CDP  (cytosol)
   Rhea 11603; KEGG R00512; MetaNetX MNXR97047

10. adenylate kinase (CTP)
   AMP + CTP <-> ADP + CDP  (cytosol)
   Genes: 760810.3.257_17.peg

11. Nucleoside-Diphosphate Kinase (ATP:CDP), EC 2.7.4.6
   ATP + CDP <-> ADP + CTP  (cytosol)
   Genes: SPAR69_RS12510
   Rhea 25240; KEGG R00570; MetaNetX MNXR101936

12. ribonucleoside-triphosphate reductase (CTP), EC 1.17.4.2
   CTP + Reduced thioredoxin -> dCTP + H2O + Oxidized thioredoxin  (cytosol)
   Genes: SPAR69_RS04530
   KEGG R02022; MetaNetX MNXR104076

13. adenylate kinase (dCTP)
   AMP + dCTP <-> ADP + dCDP  (cytosol)
   Genes: 760810.3.257_17.peg

14. Nucleoside-Diphosphate Kinase (ATP:dCDP), EC 2.7.4.6
   ATP + dCDP <-> ADP + dCTP  (cytosol)
   Genes: SPAR69_RS12510
   Rhea 27681; KEGG R02326; MetaNetX MNXR101939

15. Ribonucleoside-Diphosphate Reductase (CDP), EC 1.17.4.1
   CDP + Reduced thioredoxin -> dCDP + H2O + Oxidized thioredoxin  (cytosol)
   Genes: SPAR69_RS04395 and SPAR69_RS08900 and SPAR69_RS08895
   KEGG R02024; MetaNetX MNXR104064

16. Deoxyguanylate Kinase (dGMP:ATP), EC 2.7.4.12, 2.7.4.13, 2.7.4.8
   ATP + dGMP <-> ADP + dGDP  (cytosol)
   Genes: SPAR69_RS11440
   Rhea 12700; KEGG R02090; MetaNetX MNXR97320

17. adenylate kinase (dGTP)
   AMP + dGTP <-> ADP + dGDP  (cytosol)
   Genes: 760810.3.257_17.peg

18. Nucleoside-Diphosphate Kinase (ATP:dGDP), EC 2.7.4.6
   ATP + dGDP <-> ADP + dGTP  (cytosol)
   Genes: SPAR69_RS12510
   Rhea 27693; KEGG R01857; MetaNetX MNXR96118

19. Deoxyuridine Kinase (ATP:Deoxyuridine), EC 2.7.1.145, 2.7.1.21
   ATP + Deoxyuridine -> ADP + dUMP + H+  (cytosol)
   Genes: SPAR69_RS08790
   Rhea 28209; KEGG R02099; MetaNetX MNXR97817

20. Thymidylate Synthase, EC 2.1.1.45
   dUMP + 5,10-Methylenetetrahydrofolate -> 7,8-Dihydrofolate + dTMP  (cytosol)
   Genes: 760810.3.680_20.peg
   KEGG R02101; MetaNetX MNXR104889

21. DTMP Kinase, EC 2.7.4.12, 2.7.4.13, 2.7.4.9
   ATP + dTMP -> ADP + dTDP  (cytosol)
   Genes: SPAR69_RS07740
   Rhea 13520; KEGG R02094; MetaNetX MNXR97804

22. adenylate kinase (dTTP)
   AMP + dTTP <-> ADP + dTDP  (cytosol)
   Genes: 760810.3.257_17.peg

23. Nucleoside-Diphosphate Kinase (ATP:dTDP), EC 2.7.4.6
   ATP + dTDP <-> ADP + dTTP  (cytosol)
   Genes: SPAR69_RS12510
   Rhea 27685; KEGG R02093; MetaNetX MNXR101937

24. Deoxyuridine Phosphorylase, EC 2.4.2.1, 2.4.2.2, 2.4.2.3, 2.4.2.4
   Deoxyuridine + phosphate <-> 2-Deoxy-D-ribose 1-phosphate + uracil  (cytosol)
   Genes: (SPAR69_RS07235 or SPAR69_RS07250) or SPAR69_RS07280
   Rhea 22827; KEGG R02484; MetaNetX MNXR97818

25. Nucleoside-Diphosphate Kinase (ATP:GDP), EC 2.7.4.6
   ATP + GDP <-> ADP + GTP  (cytosol)
   Genes: SPAR69_RS12510
   Rhea 27689; KEGG R00330; MetaNetX MNXR96119

26. Nucleoside-Diphosphate Kinase (ATP:UDP), EC 2.7.4.6
   ATP + UDP <-> ADP + UTP  (cytosol)
   Genes: 760810.3.1935_16.peg
   Rhea 25101; KEGG R00156; MetaNetX MNXR101935

27. CTP Synthase (NH3), EC 6.3.4.2
   ATP + Ammonium + UTP -> ADP + CTP + 2 H+ + phosphate  (cytosol)
   Genes: SPAR69_RS05815
   Rhea 16600; KEGG R00571; MetaNetX MNXR96944

28. UTPcytidine 5-phosphotransferase, EC 2.7.1.48
   Cytidine + UTP -> CMP + H+ + UDP  (cytosol)
   Genes: SPAR69_RS09020
   MetaNetX MNXR73672

29. ribonucleoside-triphosphate reductase (UTP), EC 1.17.4.2
   Reduced thioredoxin + UTP -> dUTP + H2O + Oxidized thioredoxin  (cytosol)
   Genes: SPAR69_RS04530
   KEGG R02023; MetaNetX MNXR104079

30. adenylate kinase (dUTP)
   AMP + dUTP <-> ADP + dUDP  (cytosol)
   Genes: 760810.3.257_17.peg

31. Nucleoside-Diphosphate Kinase (ATP:dUDP), EC 2.7.4.6
   ATP + dUDP <-> ADP + dUTP  (cytosol)
   Genes: SPAR69_RS12510
   Rhea 28585; KEGG R02331; MetaNetX MNXR101938

32. Uridine triphosphate:AMP phosphotransferase, EC 2.7.4.10
   AMP + UTP <-> ADP + UDP  (cytosol)
   Genes: 760810.3.257_17.peg
   MetaNetX MNXR73615

33. Nucleoside-Diphosphate Kinase (ATP:IDP), EC 2.7.4.6
   ATP + IDP(3-) <-> ADP + ITP(3-)  (cytosol)
   Genes: SPAR69_RS12510
   Rhea 30350; KEGG R00722; MetaNetX MNXR101941

34. guanosine-3,5-bis(diphosphate) 3-diphosphatase, EC 3.1.7.2
   H2O + Guanosine 3,5-bis(diphosphate) -> GDP + Diphosphate  (cytosol)
   Genes: SPAR69_RS13115
   MetaNetX MNXR69771

35. Purine-Nucleoside Phosphorylase (Adenosine), EC 2.4.2.1
   Adenosine + phosphate <-> Adenine + alpha-D-Ribose 1-phosphate  (cytosol)
   Genes: SPAR69_RS07250 or SPAR69_RS07235
   Rhea 27645; KEGG R01561; MetaNetX MNXR103343

36. Purine-Nucleoside Phosphorylase (Xanthosine), EC 2.4.2.-, 2.4.2.1
   phosphate + xanthosine <-> alpha-D-Ribose 1-phosphate + Xanthine  (cytosol)
   Genes: SPAR69_RS07235 or SPAR69_RS07250
   Rhea 27641; KEGG R02297; MetaNetX MNXR103349

37. Ribonucleoside-Diphosphate Reductase (ADP), EC 1.17.4.1
   ADP + Reduced thioredoxin -> dADP + H2O + Oxidized thioredoxin  (cytosol)
   Genes: SPAR69_RS04395 and SPAR69_RS08900 and SPAR69_RS08895
   KEGG R02017; MetaNetX MNXR104060

38. adenylate kinase (dATP)
   AMP + dATP <-> ADP + dADP  (cytosol)
   Genes: 760810.3.257_17.peg

39. guanylate kinase (GMPdATP), EC 2.7.4.8
   dATP + GMP <-> dADP + GDP  (cytosol)
   Genes: SPAR69_RS11440
   MetaNetX MNXR69139

40. Nucleoside-Diphosphate Kinase (ATP:dADP), EC 2.7.4.6
   ATP + dADP <-> ADP + dATP  (cytosol)
   Genes: SPAR69_RS12510
   Rhea 27677; KEGG R01137; MetaNetX MNXR101940

41. ATP:AMP Phosphotransferase Ec:2.7.4.11
   ATP + dAMP(2-) <-> ADP + dADP  (cytosol)
   Genes: SPAR69_RS04665
   MetaNetX MNXR68634

42. Ribonucleoside-Diphosphate Reductase (GDP), EC 1.17.4.1
   GDP + Reduced thioredoxin -> dGDP + H2O + Oxidized thioredoxin  (cytosol)
   Genes: SPAR69_RS08900 and SPAR69_RS08895 and SPAR69_RS04395
   KEGG R02019; MetaNetX MNXR104062

43. Ribonucleoside-Diphosphate Reductase (UDP), EC 1.17.4.1
   Reduced thioredoxin + UDP -> dUDP + H2O + Oxidized thioredoxin  (cytosol)
   Genes: SPAR69_RS08900 and SPAR69_RS08895 and SPAR69_RS04395
   KEGG R02018; MetaNetX MNXR104066

44. ribonucleoside-triphosphate reductase (ATP), EC 1.17.4.2
   ATP + Reduced thioredoxin -> dATP + H2O + Oxidized thioredoxin  (cytosol)
   Genes: SPAR69_RS04530
   KEGG R02014; MetaNetX MNXR104070

45. ribonucleoside-triphosphate reductase (GTP), EC 1.17.4.2
   GTP + Reduced thioredoxin -> dGTP + H2O + Oxidized thioredoxin  (cytosol)
   Genes: SPAR69_RS04530
   KEGG R02020; MetaNetX MNXR104073

46. Thymidine Kinase (ATP:Thymidine), EC 2.7.1.145, 2.7.1.21
   ATP + Thymidine -> ADP + dTMP + H+  (cytosol)
   Genes: SPAR69_RS08790
   KEGG R01567; MetaNetX MNXR104885

47. UMP Kinase, EC 2.7.4.14, 2.7.4.22, 2.7.4.4
   ATP + UMP <-> ADP + UDP  (cytosol)
   KEGG R00158; MetaNetX MNXR105118

48. Adenylosuccinate Synthase, EC 6.3.4.4
   L-aspartate + GTP + IMP -> N6-(1,2-Dicarboxyethyl)-AMP + GDP + 2 H+ + phosphate  (cytosol)
   Genes: 760810.3.5.peg
   Rhea 15756; KEGG R01135; MetaNetX MNXR95495

49. Guanylate Kinase (GMP:ATP), EC 2.7.4.8
   ATP + GMP <-> ADP + GDP  (cytosol)
   Genes: SPAR69_RS11440
   Rhea 20783; KEGG R00332; MetaNetX MNXR100144

50. GMP Reductase, EC 1.7.1.7
   GMP + 2 H+ + NADPH -> IMP + NADP+ + Ammonium  (cytosol)
   Genes: 760810.3.1241.peg
   Rhea 17188; KEGG R01134; MetaNetX MNXR100382

51. IMP Dehydrogenase, EC 1.1.1.205
   H2O + IMP + NAD+ -> H+ + NADH + Xanthosine 5-phosphate  (cytosol)
   Genes: 760810.3.1436_19.peg
   Rhea 11711; KEGG R01130; MetaNetX MNXR100830

52. GMP Synthase, EC 6.3.5.2
   ATP + L-glutamine + H2O + Xanthosine 5-phosphate -> AMP + L-glutamate + GMP + 2 H+ + Diphosphate  (cytosol)
   Genes: 760810.3.2217_17.peg
   Rhea 11683; KEGG R01231; MetaNetX MNXR100384

Genes: 760810.3.257_17.peg, SPAR69_RS04665, SPAR69_RS08385, SPAR69_RS08015, 760810.3.5.peg, SPAR69_RS05815, SPAR69_RS09020, SPAR69_RS11440, SPAR69_RS07740, SPAR69_RS08790, SPAR69_RS07235, SPAR69_RS07250, SPAR69_RS07280, 760810.3.1241.peg, 760810.3.2217_17.peg, 760810.3.1436_19.peg, SPAR69_RS12510, 760810.3.1935_16.peg, SPAR69_RS13115, SPAR69_RS04395, SPAR69_RS08900, SPAR69_RS08895, SPAR69_RS04530, 760810.3.680_20.peg